# Integrated stress response (ISR) signaling pathway - Sphingopyxis sp. FD7
KEGG pathway spfd04156
Organism: Sphingopyxis sp. FD7 (Prokaryotes > Bacteria > Alphaproteobacteria > Sphingopyxis)
Genes are placed on KEGG's reference pathway by orthology. The organism may not use every step.
Only part of this genome's gene assignments is listed here.
Class: Cellular Processes > Cell growth and death

## Genes
* dnaK (SPYCA_0033): molecular chaperone DnaK [K04043]
* groEL (SPYCA_0182): chaperonin GroEL [K04077; EC 5.6.1.7]
* groEL (SPYCA_0397): chaperonin GroEL [K04077; EC 5.6.1.7]
